AGORA2 Aeromonas veronii B565: Tyrosine metabolism
Organism: Aeromonas veronii B565
8 reactions and 15 genes.

1. 3, 4-Dihydroxyphenylethyleneglycol:NAD+ Oxidoreductase (34DHOXPEGOX), EC 1.1.1.1
   3,4-Dihydroxymandelaldehyde + proton + Nicotinamide adenine dinucleotide - reduced <-> 3,4-Dihydroxyphenylethyleneglycol + Nicotinamide adenine dinucleotide  (cytosol)
   Genes: g.3886.peg.846 or g.3886.peg.1913 or g.3886.peg.3228 or g.3886.peg.759

2. Arogenate dehydrogenase (NAD+) (L_AROND), EC 1.3.1.43
   L-Arogenate + Nicotinamide adenine dinucleotide <-> Carbon dioxide + Nicotinamide adenine dinucleotide - reduced + L-tyrosine  (cytosol)
   Genes: 998088.4.1437_10_23.peg

3. 2-iminoacetate synthase (2IMZS)
   S-Adenosyl-L-methionine + Nicotinamide adenine dinucleotide phosphate - reduced + L-tyrosine <-> 5-Deoxyadenosine + proton + Iminoglycine + L-methionine + Nicotinamide adenine dinucleotide phosphate + p-Cresol  (cytosol)
   Genes: 998088.4.3658.peg

4. Tyrosine Transaminase (TYRTA), EC 2.6.1.1, 2.6.1.5, 2.6.1.57, 2.6.1.9
   2-Oxoglutarate + L-tyrosine <-> 3-(4-hydroxyphenyl)pyruvate + L-glutamate  (cytosol)
   Genes: 998088.4.1306_21.peg or 998088.4.1899_20.peg or 998088.4.2514_16_21.peg or 998088.4.2514_16_21.peg or 998088.4.2543_21.peg or 998088.4.3676_21.peg or 998088.4.719_21.peg

5. 4-Hydroxyphenylpyruvate:Oxygen Oxidoreductase (34HPPOR), EC 1.13.11.27
   3-(4-hydroxyphenyl)pyruvate + O2 -> Carbon dioxide + homogentisate  (cytosol)
   Genes: g.3886.peg.409 or g.3886.peg.409

6. Homogentisate:Oxygen 1, 2-Oxidoreductase (Decyclizing) (HGNTOR), EC 1.13.11.5
   homogentisate + O2 -> 4-maleylacetoacetate + proton  (cytosol)
   Genes: g.3886.peg.273

7. prephenate dehydrogenase (PPND), EC 1.3.1.12
   Nicotinamide adenine dinucleotide + Prephenate -> 3-(4-hydroxyphenyl)pyruvate + Carbon dioxide + Nicotinamide adenine dinucleotide - reduced  (cytosol)
   Genes: 998088.4.1437_10_23.peg

8. PrephenateNADP+ oxidoreductase(decarboxylating) (PPND2), EC 1.3.1.13
   Nicotinamide adenine dinucleotide phosphate + Prephenate -> 3-(4-hydroxyphenyl)pyruvate + Carbon dioxide + Nicotinamide adenine dinucleotide phosphate - reduced  (cytosol)
   Genes: g.3886.peg.641

Genes: 998088.4.3658.peg, g.3886.peg.846, g.3886.peg.1913, g.3886.peg.3228, g.3886.peg.759, g.3886.peg.409, g.3886.peg.273, 998088.4.1437_10_23.peg, g.3886.peg.641, 998088.4.1306_21.peg, 998088.4.1899_20.peg, 998088.4.2514_16_21.peg, 998088.4.2543_21.peg, 998088.4.3676_21.peg, 998088.4.719_21.peg